blankName (saracardoso/Metabolic_Models): Glycosphingolipid biosynthesis-lacto and neolacto series
Organism: Homo sapiens
40 reactions and 25 genes.

1. MAR00859, EC 2.4.1.206
   LacCer pool + UDP-N-acetylglucosamine → H+ + lc3Cer + UDP  (cytosol)
   Genes: B3GNT5

2. MAR00860, EC 2.4.1.86
   lc3Cer + UDP-galactose → H+ + lc4Cer + UDP  (cytosol)
   Genes: B3GALT2 or B3GALT1 or B3GALT5

3. MAR00864, EC 2.4.1.69
   GDP-L-fucose + lc4Cer → GDP + H+ + IV2Fuc-Lc4Cer  (cytosol)
   Genes: FUT1 or FUT2

4. MAR00867, EC 2.4.1.40
   IV2Fuc-Lc4Cer + UDP-N-acetyl-D-galactosamine → H+ + type I A glycolipid + UDP  (cytosol)
   Genes: ABO

5. MAR00870, EC 2.4.1.65
   GDP-L-fucose + type I A glycolipid → fucacgalfucgalacglcgalgluside heparan sulfate + GDP + H+  (cytosol)
   Genes: FUT5 or FUT6 or FUT3

6. MAR00868, EC 2.4.1.37
   IV2Fuc-Lc4Cer + UDP-galactose → H+ + type I B glycolipid + UDP  (cytosol)
   Genes: ABO Closed in the default model.

7. MAR00873, EC 2.4.1.65
   G00040 + GDP + H+ ⇌ GDP-L-fucose + type I B glycolipid  (cytosol)
   Genes: FUT5 or FUT6 or FUT3

8. MAR00866, EC 2.4.1.69
   G00038 + GDP-L-fucose → GDP + H+ + type I B glycolipid  (cytosol)
   Genes: FUT1 or FUT2

9. MAR00878, EC 2.4.1.152, 2.4.1.-
   GDP-L-fucose + sialyl-3-paragloboside → GDP + H+ + IV3NeuAc,III3Fuc-nLc4Cer  (cytosol)
   Genes: FUT9 or FUT7 or FUT4

10. MAR00883, EC 2.4.1.69
   GDP-L-fucose + paragloboside → GDP + H+ + IV2Fuc-nLc4Cer  (cytosol)
   Genes: FUT1 or FUT2

11. MAR00884, EC 2.4.1.40
   IV2Fuc-nLc4Cer + UDP-N-acetyl-D-galactosamine → H+ + type II A antigen + UDP  (cytosol)
   Genes: ABO

12. MAR00885, EC 2.4.1.-
   type II A antigen + UDP-galactose → G00057 + H+ + UDP  (cytosol)

13. MAR00886, EC 2.4.1.69
   G00057 + GDP-L-fucose → GDP + H+ + type III H glycolipid  (cytosol)
   Genes: FUT1 or FUT2

14. MAR00887, EC 2.4.1.40
   type III H glycolipid + UDP-N-acetyl-D-galactosamine → H+ + type III A glycolipid + UDP  (cytosol)
   Genes: ABO

15. MAR00893, EC 2.4.1.152, 2.4.1.65, 2.4.1.-
   GDP-L-fucose + nLc8Cer → G00084 + GDP + H+  (cytosol)
   Genes: FUT5 or FUT6 or FUT3 or FUT9 or FUT4 Closed in the default model.

16. MAR00894, EC 2.4.1.152, 2.4.1.65, 2.4.1.-
   G00084 + GDP-L-fucose → G00085 + GDP + H+  (cytosol)
   Genes: FUT5 or FUT6 or FUT3 or FUT9 or FUT4 Closed in the default model.

17. MAR00895, EC 2.4.1.152, 2.4.1.65, 2.4.1.-
   G00085 + GDP-L-fucose → G00086 + GDP + H+  (cytosol)
   Genes: FUT5 or FUT6 or FUT3 or FUT9 or FUT4 Closed in the default model.

18. MAR00898, EC 2.4.1.69
   GDP-L-fucose + nLc6Cer → GDP + H+ + VI2Fuc-nLc6  (cytosol)
   Genes: FUT1 or FUT2

19. MAR00899, EC 2.4.1.152, 2.4.1.65, 2.4.1.-
   GDP-L-fucose + VI2Fuc-nLc6 → G00081 + GDP + H+  (cytosol)
   Genes: FUT5 or FUT6 or FUT3 or FUT9 or FUT4 Closed in the default model.

20. MAR00900, EC 2.4.1.152, 2.4.1.65, 2.4.1.-
   G00081 + GDP-L-fucose → G00082 + GDP + H+  (cytosol)
   Genes: FUT5 or FUT6 or FUT3 or FUT9 or FUT4 Closed in the default model.

21. MAR00901, EC 2.4.1.37
   UDP-galactose + VI2Fuc-nLc6 → G00083 + H+ + UDP  (cytosol)
   Genes: ABO Closed in the default model.

22. MAR00902, EC 2.4.1.40
   UDP-N-acetyl-D-galactosamine + VI2Fuc-nLc6 → G00072 + H+ + UDP  (cytosol)
   Genes: ABO

23. MAR00903, EC 2.4.1.-
   G00072 + UDP-galactose → G00073 + H+ + UDP  (cytosol)

24. MAR00904, EC 2.4.1.69
   G00073 + GDP-L-fucose → G00074 + GDP + H+  (cytosol)
   Genes: FUT1 or FUT2

25. MAR00905, EC 2.4.1.40
   G00074 + UDP-N-acetyl-D-galactosamine → H+ + type IIIAb + UDP  (cytosol)
   Genes: ABO

26. MAR00908, EC 2.4.1.69
   GDP-L-fucose + iso-nLc8Cer → GDP + H+ + monofucosyllactoisooctaosylceramide  (cytosol)
   Genes: FUT1 or FUT2

27. MAR00909, EC 2.4.1.69
   GDP-L-fucose + monofucosyllactoisooctaosylceramide → G00079 + GDP + H+  (cytosol)
   Genes: FUT1 or FUT2

28. MAR00911, EC 2.4.1.152, 2.4.1.65, 2.4.1.-
   GDP-L-fucose + nLc6Cer → GDP + H+ + III3Fuc-nLc6Cer  (cytosol)
   Genes: FUT5 or FUT6 or FUT3 or FUT9 or FUT4 Closed in the default model.

29. MAR00865, EC 2.4.1.87
   lc4Cer + UDP-galactose → G00038 + H+ + UDP  (cytosol)
   Genes: GBGT1

30. MAR00875, EC 2.4.1.-
   lc3Cer + UDP-galactose → H+ + paragloboside + UDP  (cytosol)
   Genes: B4GALT1 or B4GALT2 or B4GALT4 or B4GALT3

31. MAR00876, EC 2.4.99.10
   CMP-N-acetylneuraminate + paragloboside → CMP + H+ + sialyl-3-paragloboside  (cytosol)
   Genes: ST3GAL6

32. MAR00877, EC 2.4.99.8
   CMP-N-acetylneuraminate + sialyl-3-paragloboside → 3,8-LD1 + CMP + H+  (cytosol)
   Genes: ST8SIA1

33. MAR00889, EC 2.4.1.149, 2.4.1.-
   paragloboside + UDP-N-acetylglucosamine → H+ + nLc5Cer + UDP  (cytosol)
   Genes: B3GNT2 or B4GAT1 or B3GNT4 or B3GNT3

34. MAR00890, EC 2.4.1.-
   nLc5Cer + UDP-galactose → H+ + nLc6Cer + UDP  (cytosol)
   Genes: B4GALT1 or B4GALT2 or B4GALT4 or B4GALT3

35. MAR00891, EC 2.4.1.149, 2.4.1.-
   nLc6Cer + UDP-N-acetylglucosamine → H+ + nLc7Cer + UDP  (cytosol)
   Genes: B3GNT2 or B4GAT1 or B3GNT4 or B3GNT3 Closed in the default model.

36. MAR00892, EC 2.4.1.-
   nLc7Cer + UDP-galactose → H+ + nLc8Cer + UDP  (cytosol)
   Genes: B3GNT3 Closed in the default model.

37. MAR00906, EC 2.4.1.150
   nLc6Cer + UDP-N-acetylglucosamine → G00077 + H+ + UDP  (cytosol)
   Genes: GCNT2

38. MAR00907, EC 2.4.1.-
   G00077 + UDP-galactose → H+ + iso-nLc8Cer + UDP  (cytosol)

39. MAR00910, EC 2.4.99.10
   CMP-N-acetylneuraminate + nLc6Cer → CMP + H+ + VI3NeuAc-nLc6Cer  (cytosol)
   Genes: ST3GAL6 Closed in the default model.

40. MAR00912, EC 2.4.1.23
   sphingosine + UDP-galactose ⇌ H+ + psychosine + UDP  (cytosol)

Genes: B3GNT5, B3GALT2, B3GALT1, B3GALT5, FUT1, FUT2, GBGT1, ABO, FUT5, FUT6, FUT3, B4GALT1, B4GALT2, B4GALT4, B4GALT3, ST3GAL6, ST8SIA1, FUT9, FUT7, FUT4, B3GNT2, B4GAT1, B3GNT4, B3GNT3, GCNT2